Cardiolipin Biosynthesis CL(11:0/14:0/19:0/22:0) (SMP0608872)

Organism: Rattus norvegicus
Category: Metabolite Pathway / Metabolic
Propagated by homology from SMP0184062

Summary
Cardiolipin (CL) is an important component of the inner mitochondrial membrane where it constitutes about 20% of the total lipid composition. It is essential for the optimal function of numerous enzymes that are involved in mitochondrial energy metabolism (Wikipedia). Cardiolipin biosynthesis occurs mainly in the mitochondria, but there also exists an alternative synthesis route for CDP-diacylglycerol that takes place in the endoplasmic reticulum. This second route may supplement this pathway. All membrane-localized enzymes are coloured dark green in the image. First, dihydroxyacetone phosphate (or glycerone phosphate) from glycolysis is used by the cytosolic enzyme glycerol-3-phosphate dehydrogenase [NAD(+)] to synthesize sn-glycerol 3-phosphate. Second, the mitochondrial outer membrane enzyme glycerol-3-phosphate acyltransferase esterifies an acyl-group to the sn-1 position of sn-glycerol 3-phosphate to form 1-acyl-sn-glycerol 3-phosphate (lysophosphatidic acid or LPA). Third, the enzyme 1-acyl-sn-glycerol-3-phosphate acyltransferase converts LPA into phosphatidic acid (PA or 1,2-diacyl-sn-glycerol 3-phosphate) by esterifying an acyl-group to the sn-2 position of the glycerol backbone. PA is then transferred to the inner mitochondrial membrane to continue cardiolipin synthesis. Fourth, magnesium-dependent phosphatidate cytidylyltransferase catalyzes the conversion of PA into CDP-diacylglycerol. Fifth, CDP-diacylglycerol--glycerol-3-phosphate 3-phosphatidyltransferase synthesizes phosphatidylglycerophosphate (PGP). Sixth, phosphatidylglycerophosphatase and protein-tyrosine phosphatase dephosphorylates PGP to form phosphatidylglycerol (PG). Last, cardiolipin synthase catalyzes the synthesis of cardiolipin by transferring a phosphatidyl group from a second CDP-diacylglycerol to PG. It requires a divalent metal cation cofactor.

References
PMID 15057822, PMID 22673903, PMID 15489334, PMID 15632090